MEint1363 (joshamilton/Hamilton_acI_2017): Glycerolipid metabolism
Organism: an organism or community that the file does not name
3 reactions and 7 genes.
The model file names no subsystems; reactions are grouped by the subsystem or pathway that their identifiers have in BiGG, VMH, KEGG or MetaCyc, so a group may be only a fragment of its pathway.

- Glycerol <=> D-Glyceraldehyde in the cytosol. Glycerol:NAD+ oxidoreductase (EC 1.1.1.-, 1.1.1.1, 1.1.1.21), encoded by MEint1363_CDS_1735.
- D-Glyceraldehyde => Glycerate in the cytosol. D-Glyceraldehyde:NAD+ oxidoreductase (EC 1.2.1.3), encoded by MEint1363_CDS_1006 or MEint1363_CDS_996 or MEint1363_CDS_997 or MEint1363_CDS_1005 or MEint1363_CDS_1304.
- Glycerol <=> Glycerol-3-phosphate in the cytosol. ATP:glycerol 3-phosphotransferase (EC 2.7.1.30), encoded by MEint1363_CDS_1215.